One subsystem of BiGGr 562_13772, a genome-scale metabolic model of Escherichia coli (genome 562.13772): 5 reactions and 5 genes.
The model file names no subsystems; reactions are grouped by the subsystem or pathway that their identifiers have in BiGG, VMH, KEGG or MetaCyc, so a group may be only a fragment of its pathway.

1. N-acetylglucosamine kinase, EC 2.7.1.59
   N-acetyl-D-glucosamine + ATP(4-) => N-acetyl-D-glucosamine 6-phosphate(2-) + ADP(3-) + hydron  (cytosol)
   Genes: CBFPGKDP_01052

2. L-alanyl-gamma-glutamate epimerase, EC 5.1.1.20
   L-alanyl-D-glutamate(1-) <=> L-alanyl-L-glutamate(1-)  (cytosol)
   Genes: CBFPGKDP_01242

3. L-alanyl-gamma-L-glutamate peptidase, EC 3.4.13.18
   L-alanyl-L-glutamate(1-) + H2O => L-alanine + L-glutamate(1-)  (cytosol)
   Genes: CBFPGKDP_00025

4. 1,6-anhydrous-N-Acetylmuramate kinase
   1,6-anhydro-N-acetyl-beta-muramate + ATP(4-) + H2O => N-acetyl-beta-muramate 6-phosphate + ADP(3-) + hydron  (cytosol)
   Genes: CBFPGKDP_01511

5. D-alanine-D-alanine dipeptidase, EC 3.4.13.22
   D-alanyl-D-alanine zwitterion + H2O => 2 D-alanine  (cytosol)
   Genes: CBFPGKDP_01374

Subsystem: Murein Recycling